AGORA2 Escherichia coli 2860050: O-glycan degradation
Organism: Escherichia coli 2860050
5 reactions and 3 genes.

1. GD1b synthase (GD1BS)
   CMP-N-acetyl-beta-neuraminate(2-) + ganglioside GM1 <=> CMP + GD1b + H+  (cytosol)
   Genes: EC2860050_RS01930 or WP_000347237.1

2. GD2 synthase (GD2S)
   N-Acetyl-D-galactosaminyl-1,4-beta-N-acetylneuraminyl-2,3-alpha-D- galactosyl-1,4-beta-D-glucosylceramide + CMP-N-acetyl-beta-neuraminate(2-) <=> CMP + GD2 + H+  (cytosol)
   Genes: WP_000347237.1 or EC2860050_RS01930

3. GQ1 synthase (GQ1S)
   CMP-N-acetyl-beta-neuraminate(2-) + GT1a <=> CMP + GQ1 + H+  (cytosol)
   Genes: EC2860050_RS01930 or WP_000347237.1

4. GT1b synthase (GT1BS)
   CMP-N-acetyl-beta-neuraminate(2-) + N-acetylneuraminosyl-D-galactosyl-N-acetyl-D-galactosaminyl-(N-acetylneuraminosyl)-D-galactosyl-D-glucosylceramide dianion <=> CMP + GT1b + H+  (cytosol)
   Genes: WP_000347237.1 or EC2860050_RS01930

5. Sialidase, Cytosol (Neu2) (NEU23)
   GT1b + H2O => N-acetylneuraminate + GD1b  (cytosol)
   Genes: WP_001461222.1

Genes: EC2860050_RS01930, WP_000347237.1, WP_001461222.1